2015_12_10_model (marichards/methanococcus): Folate Biosynthesis
Organism: an organism or community that the file does not name
6 reactions and 3 genes.

reaction | equation | compartment | EC | gene rule | PMID
rxn00302[c0]: GTP 7,8-8,9-dihydrolase | H2O + GTP -> Formamidopyrimidine nucleoside triphosphate | cytosol | 3.5.4.16 | mmp0034 | -
rxn03419[c0]: Formamidopyrimidine nucleoside triphosphate 7,8-8,9-dihydrolase | H2O + Formamidopyrimidine nucleoside triphosphate <-> H+ + 2,5-Diaminopyrimidine nucleoside triphosphate + Formate | cytosol | 3.5.4.16 | mmp0034 | -
rxn03421[c0]: GTP 7,8-8,9-dihydrolase | 2,5-Diaminopyrimidine nucleoside triphosphate <-> 2,5-Diamino-6-(5'-triphosphoryl-3',4'-trihydroxy-2'-oxopentyl)- amino-4-oxopyrimidine | cytosol | 3.5.4.16, 6.-.-.- | mmp0034 | -
rxn03174[c0]: 2-Amino-4-hydroxy-6-(erythro-1,2,3-trihydroxypropyl) | 2,5-Diamino-6-(5'-triphosphoryl-3',4'-trihydroxy-2'-oxopentyl)- amino-4-oxopyrimidine -> H2O + 7,8-Dihydroneopterin 3'-triphosphate | cytosol | 3.5.4.16 | mmp0034 | -
rxn00299[c0]: GTP 7,8-8,9-dihydrolase | H2O + GTP -> H+ + Formate + 7,8-Dihydroneopterin 3'-triphosphate | cytosol | 3.5.4.16 | mmp0034 | -
rxn01519[c0]: dUTP nucleotidohydrolase | H2O + dUTP -> PPi + dUMP | cytosol | 3.6.1.19, 3.6.1.23 | mmp1075 or mmp1426 | -